Phosphatidylglycerophosphatase and protein-tyrosine phosphatase 1 (gene PTPMT1, UniProt Q8WUK0, HMDBP07398, locus 11p11.2); also called PTEN-like phosphatase, Phosphoinositide lipid phosphatase, Protein-tyrosine phosphatase mitochondrial 1 (part 59 of 79)

Organism: Homo sapiens

Pathways:
Cardiolipin Biosynthesis CL(i-13:0/a-25:0/i-22:0/i-15:0) (SMP56858); Cardiolipin Biosynthesis CL(i-13:0/a-25:0/i-22:0/i-16:0) (SMP56859); Cardiolipin Biosynthesis CL(i-13:0/a-25:0/i-22:0/i-17:0) (SMP56860); Cardiolipin Biosynthesis CL(i-13:0/a-25:0/i-22:0/i-18:0) (SMP56861); Cardiolipin Biosynthesis CL(i-13:0/a-25:0/i-22:0/i-19:0) (SMP56862); Cardiolipin Biosynthesis CL(i-13:0/a-25:0/i-22:0/i-20:0) (SMP56863); Cardiolipin Biosynthesis CL(i-13:0/a-25:0/i-22:0/i-21:0) (SMP56864); Cardiolipin Biosynthesis CL(i-13:0/a-25:0/i-22:0/i-22:0) (SMP56865); Cardiolipin Biosynthesis CL(i-13:0/a-25:0/i-22:0/i-24:0) (SMP56866); Cardiolipin Biosynthesis CL(i-13:0/a-25:0/i-24:0/18:2(9Z,11Z)) (SMP56867); Cardiolipin Biosynthesis CL(i-13:0/a-25:0/i-24:0/a-13:0) (SMP56868); Cardiolipin Biosynthesis CL(i-13:0/a-25:0/i-24:0/a-15:0) (SMP56869); Cardiolipin Biosynthesis CL(i-13:0/a-25:0/i-24:0/a-17:0) (SMP56870); Cardiolipin Biosynthesis CL(i-13:0/a-25:0/i-24:0/a-21:0) (SMP56871); Cardiolipin Biosynthesis CL(i-13:0/a-25:0/i-24:0/a-25:0) (SMP56872); Cardiolipin Biosynthesis CL(i-13:0/a-25:0/i-24:0/i-12:0) (SMP56873); Cardiolipin Biosynthesis CL(i-13:0/a-25:0/i-24:0/i-13:0) (SMP56874); Cardiolipin Biosynthesis CL(i-13:0/a-25:0/i-24:0/i-14:0) (SMP56875); Cardiolipin Biosynthesis CL(i-13:0/a-25:0/i-24:0/i-15:0) (SMP56876); Cardiolipin Biosynthesis CL(i-13:0/a-25:0/i-24:0/i-16:0) (SMP56877); Cardiolipin Biosynthesis CL(i-13:0/a-25:0/i-24:0/i-17:0) (SMP56878); Cardiolipin Biosynthesis CL(i-13:0/a-25:0/i-24:0/i-18:0) (SMP56879); Cardiolipin Biosynthesis CL(i-13:0/a-25:0/i-24:0/i-19:0) (SMP56880); Cardiolipin Biosynthesis CL(i-13:0/a-25:0/i-24:0/i-20:0) (SMP56881); Cardiolipin Biosynthesis CL(i-13:0/a-25:0/i-24:0/i-21:0) (SMP56882); Cardiolipin Biosynthesis CL(i-13:0/a-25:0/i-24:0/i-22:0) (SMP56883); Cardiolipin Biosynthesis CL(i-13:0/a-25:0/i-24:0/i-24:0) (SMP56884); Cardiolipin Biosynthesis CL(i-13:0/i-12:0/18:2(9Z,11Z)/18:2(9Z,11Z)) (SMP56885); Cardiolipin Biosynthesis CL(i-13:0/i-12:0/18:2(9Z,11Z)/a-13:0) (SMP56886); Cardiolipin Biosynthesis CL(i-13:0/i-12:0/18:2(9Z,11Z)/a-15:0) (SMP56887); Cardiolipin Biosynthesis CL(i-13:0/i-12:0/18:2(9Z,11Z)/a-17:0) (SMP56888); Cardiolipin Biosynthesis CL(i-13:0/i-12:0/18:2(9Z,11Z)/a-21:0) (SMP56889); Cardiolipin Biosynthesis CL(i-13:0/i-12:0/18:2(9Z,11Z)/a-25:0) (SMP56890); Cardiolipin Biosynthesis CL(i-13:0/i-12:0/18:2(9Z,11Z)/i-12:0) (SMP56891); Cardiolipin Biosynthesis CL(i-13:0/i-12:0/18:2(9Z,11Z)/i-13:0) (SMP56892); Cardiolipin Biosynthesis CL(i-13:0/i-12:0/18:2(9Z,11Z)/i-14:0) (SMP56893); Cardiolipin Biosynthesis CL(i-13:0/i-12:0/18:2(9Z,11Z)/i-15:0) (SMP56894); Cardiolipin Biosynthesis CL(i-13:0/i-12:0/18:2(9Z,11Z)/i-16:0) (SMP56895); Cardiolipin Biosynthesis CL(i-13:0/i-12:0/18:2(9Z,11Z)/i-17:0) (SMP56896); Cardiolipin Biosynthesis CL(i-13:0/i-12:0/18:2(9Z,11Z)/i-18:0) (SMP56897); Cardiolipin Biosynthesis CL(i-13:0/i-12:0/18:2(9Z,11Z)/i-19:0) (SMP56898); Cardiolipin Biosynthesis CL(i-13:0/i-12:0/18:2(9Z,11Z)/i-20:0) (SMP56899); Cardiolipin Biosynthesis CL(i-13:0/i-12:0/18:2(9Z,11Z)/i-21:0) (SMP56900); Cardiolipin Biosynthesis CL(i-13:0/i-12:0/18:2(9Z,11Z)/i-22:0) (SMP56901); Cardiolipin Biosynthesis CL(i-13:0/i-12:0/18:2(9Z,11Z)/i-24:0) (SMP56902); Cardiolipin Biosynthesis CL(i-13:0/i-12:0/a-13:0/18:2(9Z,11Z)) (SMP56903); Cardiolipin Biosynthesis CL(i-13:0/i-12:0/a-13:0/a-13:0) (SMP56904); Cardiolipin Biosynthesis CL(i-13:0/i-12:0/a-13:0/a-15:0) (SMP56905); Cardiolipin Biosynthesis CL(i-13:0/i-12:0/a-13:0/a-17:0) (SMP56906); Cardiolipin Biosynthesis CL(i-13:0/i-12:0/a-13:0/a-21:0) (SMP56907); Cardiolipin Biosynthesis CL(i-13:0/i-12:0/a-13:0/a-25:0) (SMP56908); Cardiolipin Biosynthesis CL(i-13:0/i-12:0/a-13:0/i-12:0) (SMP56909); Cardiolipin Biosynthesis CL(i-13:0/i-12:0/a-13:0/i-13:0) (SMP56910); Cardiolipin Biosynthesis CL(i-13:0/i-12:0/a-13:0/i-14:0) (SMP56911); Cardiolipin Biosynthesis CL(i-13:0/i-12:0/a-13:0/i-15:0) (SMP56912); Cardiolipin Biosynthesis CL(i-13:0/i-12:0/a-13:0/i-16:0) (SMP56913); Cardiolipin Biosynthesis CL(i-13:0/i-12:0/a-13:0/i-17:0) (SMP56914); Cardiolipin Biosynthesis CL(i-13:0/i-12:0/a-13:0/i-18:0) (SMP56915); Cardiolipin Biosynthesis CL(i-13:0/i-12:0/a-13:0/i-19:0) (SMP56916); Cardiolipin Biosynthesis CL(i-13:0/i-12:0/a-13:0/i-20:0) (SMP56917); Cardiolipin Biosynthesis CL(i-13:0/i-12:0/a-13:0/i-21:0) (SMP56918); Cardiolipin Biosynthesis CL(i-13:0/i-12:0/a-13:0/i-22:0) (SMP56919); Cardiolipin Biosynthesis CL(i-13:0/i-12:0/a-13:0/i-24:0) (SMP56920); Cardiolipin Biosynthesis CL(i-13:0/i-12:0/a-15:0/18:2(9Z,11Z)) (SMP56921); Cardiolipin Biosynthesis CL(i-13:0/i-12:0/a-15:0/a-13:0) (SMP56922); Cardiolipin Biosynthesis CL(i-13:0/i-12:0/a-15:0/a-15:0) (SMP56923); Cardiolipin Biosynthesis CL(i-13:0/i-12:0/a-15:0/a-17:0) (SMP56924); Cardiolipin Biosynthesis CL(i-13:0/i-12:0/a-15:0/a-21:0) (SMP56925); Cardiolipin Biosynthesis CL(i-13:0/i-12:0/a-15:0/a-25:0) (SMP56926); Cardiolipin Biosynthesis CL(i-13:0/i-12:0/a-15:0/i-12:0) (SMP56927); Cardiolipin Biosynthesis CL(i-13:0/i-12:0/a-15:0/i-13:0) (SMP56928); Cardiolipin Biosynthesis CL(i-13:0/i-12:0/a-15:0/i-14:0) (SMP56929); Cardiolipin Biosynthesis CL(i-13:0/i-12:0/a-15:0/i-15:0) (SMP56930); Cardiolipin Biosynthesis CL(i-13:0/i-12:0/a-15:0/i-16:0) (SMP56931); Cardiolipin Biosynthesis CL(i-13:0/i-12:0/a-15:0/i-17:0) (SMP56932); Cardiolipin Biosynthesis CL(i-13:0/i-12:0/a-15:0/i-18:0) (SMP56933); Cardiolipin Biosynthesis CL(i-13:0/i-12:0/a-15:0/i-19:0) (SMP56934); Cardiolipin Biosynthesis CL(i-13:0/i-12:0/a-15:0/i-20:0) (SMP56935); Cardiolipin Biosynthesis CL(i-13:0/i-12:0/a-15:0/i-21:0) (SMP56936); Cardiolipin Biosynthesis CL(i-13:0/i-12:0/a-15:0/i-22:0) (SMP56937); Cardiolipin Biosynthesis CL(i-13:0/i-12:0/a-15:0/i-24:0) (SMP56938); Cardiolipin Biosynthesis CL(i-13:0/i-12:0/a-17:0/18:2(9Z,11Z)) (SMP56939); Cardiolipin Biosynthesis CL(i-13:0/i-12:0/a-17:0/a-13:0) (SMP56940); Cardiolipin Biosynthesis CL(i-13:0/i-12:0/a-17:0/a-15:0) (SMP56941); Cardiolipin Biosynthesis CL(i-13:0/i-12:0/a-17:0/a-17:0) (SMP56942); Cardiolipin Biosynthesis CL(i-13:0/i-12:0/a-17:0/a-21:0) (SMP56943); Cardiolipin Biosynthesis CL(i-13:0/i-12:0/a-17:0/a-25:0) (SMP56944); Cardiolipin Biosynthesis CL(i-13:0/i-12:0/a-17:0/i-12:0) (SMP56945); Cardiolipin Biosynthesis CL(i-13:0/i-12:0/a-17:0/i-13:0) (SMP56946); Cardiolipin Biosynthesis CL(i-13:0/i-12:0/a-17:0/i-14:0) (SMP56947); Cardiolipin Biosynthesis CL(i-13:0/i-12:0/a-17:0/i-15:0) (SMP56948); Cardiolipin Biosynthesis CL(i-13:0/i-12:0/a-17:0/i-16:0) (SMP56949); Cardiolipin Biosynthesis CL(i-13:0/i-12:0/a-17:0/i-17:0) (SMP56950); Cardiolipin Biosynthesis CL(i-13:0/i-12:0/a-17:0/i-18:0) (SMP57588); Cardiolipin Biosynthesis CL(i-13:0/i-12:0/a-17:0/i-19:0) (SMP56951); Cardiolipin Biosynthesis CL(i-13:0/i-12:0/a-17:0/i-20:0) (SMP56952); Cardiolipin Biosynthesis CL(i-13:0/i-12:0/a-17:0/i-21:0) (SMP56953); Cardiolipin Biosynthesis CL(i-13:0/i-12:0/a-17:0/i-22:0) (SMP56954); Cardiolipin Biosynthesis CL(i-13:0/i-12:0/a-17:0/i-24:0) (SMP56955); Cardiolipin Biosynthesis CL(i-13:0/i-12:0/a-21:0/18:2(9Z,11Z)) (SMP56956); Cardiolipin Biosynthesis CL(i-13:0/i-12:0/a-21:0/a-13:0) (SMP56957); Cardiolipin Biosynthesis CL(i-13:0/i-12:0/a-21:0/a-15:0) (SMP56958); Cardiolipin Biosynthesis CL(i-13:0/i-12:0/a-21:0/a-17:0) (SMP56959); Cardiolipin Biosynthesis CL(i-13:0/i-12:0/a-21:0/a-21:0) (SMP56960); Cardiolipin Biosynthesis CL(i-13:0/i-12:0/a-21:0/a-25:0) (SMP56961); Cardiolipin Biosynthesis CL(i-13:0/i-12:0/a-21:0/i-12:0) (SMP56962); Cardiolipin Biosynthesis CL(i-13:0/i-12:0/a-21:0/i-13:0) (SMP56963); Cardiolipin Biosynthesis CL(i-13:0/i-12:0/a-21:0/i-14:0) (SMP56964); Cardiolipin Biosynthesis CL(i-13:0/i-12:0/a-21:0/i-15:0) (SMP56965); Cardiolipin Biosynthesis CL(i-13:0/i-12:0/a-21:0/i-16:0) (SMP56966); Cardiolipin Biosynthesis CL(i-13:0/i-12:0/a-21:0/i-17:0) (SMP56967); Cardiolipin Biosynthesis CL(i-13:0/i-12:0/a-21:0/i-18:0) (SMP56968); Cardiolipin Biosynthesis CL(i-13:0/i-12:0/a-21:0/i-19:0) (SMP56969); Cardiolipin Biosynthesis CL(i-13:0/i-12:0/a-21:0/i-20:0) (SMP56970); Cardiolipin Biosynthesis CL(i-13:0/i-12:0/a-21:0/i-21:0) (SMP56971); Cardiolipin Biosynthesis CL(i-13:0/i-12:0/a-21:0/i-22:0) (SMP56972); Cardiolipin Biosynthesis CL(i-13:0/i-12:0/a-21:0/i-24:0) (SMP56973); Cardiolipin Biosynthesis CL(i-13:0/i-12:0/a-25:0/18:2(9Z,11Z)) (SMP56974); Cardiolipin Biosynthesis CL(i-13:0/i-12:0/a-25:0/a-13:0) (SMP56975); Cardiolipin Biosynthesis CL(i-13:0/i-12:0/a-25:0/a-15:0) (SMP56976); Cardiolipin Biosynthesis CL(i-13:0/i-12:0/a-25:0/a-17:0) (SMP56977); Cardiolipin Biosynthesis CL(i-13:0/i-12:0/a-25:0/a-21:0) (SMP56978); Cardiolipin Biosynthesis CL(i-13:0/i-12:0/a-25:0/a-25:0) (SMP56979); Cardiolipin Biosynthesis CL(i-13:0/i-12:0/a-25:0/i-12:0) (SMP56980); Cardiolipin Biosynthesis CL(i-13:0/i-12:0/a-25:0/i-13:0) (SMP56981); Cardiolipin Biosynthesis CL(i-13:0/i-12:0/a-25:0/i-14:0) (SMP56982); Cardiolipin Biosynthesis CL(i-13:0/i-12:0/a-25:0/i-15:0) (SMP56983); Cardiolipin Biosynthesis CL(i-13:0/i-12:0/a-25:0/i-16:0) (SMP56984); Cardiolipin Biosynthesis CL(i-13:0/i-12:0/a-25:0/i-17:0) (SMP56985); Cardiolipin Biosynthesis CL(i-13:0/i-12:0/a-25:0/i-18:0) (SMP56986); Cardiolipin Biosynthesis CL(i-13:0/i-12:0/a-25:0/i-19:0) (SMP56987); Cardiolipin Biosynthesis CL(i-13:0/i-12:0/a-25:0/i-20:0) (SMP56988); Cardiolipin Biosynthesis CL(i-13:0/i-12:0/a-25:0/i-21:0) (SMP56989); Cardiolipin Biosynthesis CL(i-13:0/i-12:0/a-25:0/i-22:0) (SMP56990); Cardiolipin Biosynthesis CL(i-13:0/i-12:0/a-25:0/i-24:0) (SMP56991); Cardiolipin Biosynthesis CL(i-13:0/i-12:0/i-12:0/18:2(9Z,11Z)) (SMP56992); Cardiolipin Biosynthesis CL(i-13:0/i-12:0/i-12:0/a-13:0) (SMP56993); Cardiolipin Biosynthesis CL(i-13:0/i-12:0/i-12:0/a-15:0) (SMP56994); Cardiolipin Biosynthesis CL(i-13:0/i-12:0/i-12:0/a-17:0) (SMP56995); Cardiolipin Biosynthesis CL(i-13:0/i-12:0/i-12:0/a-21:0) (SMP56996); Cardiolipin Biosynthesis CL(i-13:0/i-12:0/i-12:0/a-25:0) (SMP56997); Cardiolipin Biosynthesis CL(i-13:0/i-12:0/i-12:0/i-12:0) (SMP56998); Cardiolipin Biosynthesis CL(i-13:0/i-12:0/i-12:0/i-13:0) (SMP56999); Cardiolipin Biosynthesis CL(i-13:0/i-12:0/i-12:0/i-14:0) (SMP57000); Cardiolipin Biosynthesis CL(i-13:0/i-12:0/i-12:0/i-15:0) (SMP57001); Cardiolipin Biosynthesis CL(i-13:0/i-12:0/i-12:0/i-16:0) (SMP57002); Cardiolipin Biosynthesis CL(i-13:0/i-12:0/i-12:0/i-17:0) (SMP57003); Cardiolipin Biosynthesis CL(i-13:0/i-12:0/i-12:0/i-18:0) (SMP57004); Cardiolipin Biosynthesis CL(i-13:0/i-12:0/i-12:0/i-19:0) (SMP57005); Cardiolipin Biosynthesis CL(i-13:0/i-12:0/i-12:0/i-20:0) (SMP57006); Cardiolipin Biosynthesis CL(i-13:0/i-12:0/i-12:0/i-21:0) (SMP57007); Cardiolipin Biosynthesis CL(i-13:0/i-12:0/i-12:0/i-22:0) (SMP57008); Cardiolipin Biosynthesis CL(i-13:0/i-12:0/i-12:0/i-24:0) (SMP57009); Cardiolipin Biosynthesis CL(i-13:0/i-12:0/i-13:0/18:2(9Z,11Z)) (SMP57010); Cardiolipin Biosynthesis CL(i-13:0/i-12:0/i-13:0/a-13:0) (SMP57011); Cardiolipin Biosynthesis CL(i-13:0/i-12:0/i-13:0/a-15:0) (SMP57012); Cardiolipin Biosynthesis CL(i-13:0/i-12:0/i-13:0/a-17:0) (SMP57013); Cardiolipin Biosynthesis CL(i-13:0/i-12:0/i-13:0/a-21:0) (SMP57014); Cardiolipin Biosynthesis CL(i-13:0/i-12:0/i-13:0/a-25:0) (SMP57015); Cardiolipin Biosynthesis CL(i-13:0/i-12:0/i-13:0/i-12:0) (SMP57016); Cardiolipin Biosynthesis CL(i-13:0/i-12:0/i-13:0/i-13:0) (SMP57017); Cardiolipin Biosynthesis CL(i-13:0/i-12:0/i-13:0/i-14:0) (SMP57018); Cardiolipin Biosynthesis CL(i-13:0/i-12:0/i-13:0/i-15:0) (SMP57019); Cardiolipin Biosynthesis CL(i-13:0/i-12:0/i-13:0/i-16:0) (SMP57020); Cardiolipin Biosynthesis CL(i-13:0/i-12:0/i-13:0/i-17:0) (SMP57021); Cardiolipin Biosynthesis CL(i-13:0/i-12:0/i-13:0/i-18:0) (SMP57022); Cardiolipin Biosynthesis CL(i-13:0/i-12:0/i-13:0/i-19:0) (SMP57023); Cardiolipin Biosynthesis CL(i-13:0/i-12:0/i-13:0/i-20:0) (SMP57024); Cardiolipin Biosynthesis CL(i-13:0/i-12:0/i-13:0/i-21:0) (SMP57025); Cardiolipin Biosynthesis CL(i-13:0/i-12:0/i-13:0/i-22:0) (SMP57026); Cardiolipin Biosynthesis CL(i-13:0/i-12:0/i-13:0/i-24:0) (SMP57027); Cardiolipin Biosynthesis CL(i-13:0/i-12:0/i-14:0/18:2(9Z,11Z)) (SMP57028); Cardiolipin Biosynthesis CL(i-13:0/i-12:0/i-14:0/a-13:0) (SMP57029); Cardiolipin Biosynthesis CL(i-13:0/i-12:0/i-14:0/a-15:0) (SMP57030); Cardiolipin Biosynthesis CL(i-13:0/i-12:0/i-14:0/a-17:0) (SMP57031); Cardiolipin Biosynthesis CL(i-13:0/i-12:0/i-14:0/a-21:0) (SMP57032); Cardiolipin Biosynthesis CL(i-13:0/i-12:0/i-14:0/a-25:0) (SMP57033); Cardiolipin Biosynthesis CL(i-13:0/i-12:0/i-14:0/i-12:0) (SMP57034); Cardiolipin Biosynthesis CL(i-13:0/i-12:0/i-14:0/i-13:0) (SMP57035); Cardiolipin Biosynthesis CL(i-13:0/i-12:0/i-14:0/i-14:0) (SMP57036); Cardiolipin Biosynthesis CL(i-13:0/i-12:0/i-14:0/i-15:0) (SMP57037); Cardiolipin Biosynthesis CL(i-13:0/i-12:0/i-14:0/i-16:0) (SMP57038); Cardiolipin Biosynthesis CL(i-13:0/i-12:0/i-14:0/i-17:0) (SMP57039); Cardiolipin Biosynthesis CL(i-13:0/i-12:0/i-14:0/i-18:0) (SMP57040); Cardiolipin Biosynthesis CL(i-13:0/i-12:0/i-14:0/i-19:0) (SMP57041); Cardiolipin Biosynthesis CL(i-13:0/i-12:0/i-14:0/i-20:0) (SMP57042); Cardiolipin Biosynthesis CL(i-13:0/i-12:0/i-14:0/i-21:0) (SMP57043); Cardiolipin Biosynthesis CL(i-13:0/i-12:0/i-14:0/i-22:0) (SMP57044); Cardiolipin Biosynthesis CL(i-13:0/i-12:0/i-14:0/i-24:0) (SMP57045); Cardiolipin Biosynthesis CL(i-13:0/i-12:0/i-15:0/18:2(9Z,11Z)) (SMP57046); Cardiolipin Biosynthesis CL(i-13:0/i-12:0/i-15:0/a-13:0) (SMP57047); Cardiolipin Biosynthesis CL(i-13:0/i-12:0/i-15:0/a-15:0) (SMP57048); Cardiolipin Biosynthesis CL(i-13:0/i-12:0/i-15:0/a-17:0) (SMP57049); Cardiolipin Biosynthesis CL(i-13:0/i-12:0/i-15:0/a-21:0) (SMP57050); Cardiolipin Biosynthesis CL(i-13:0/i-12:0/i-15:0/a-25:0) (SMP57051); Cardiolipin Biosynthesis CL(i-13:0/i-12:0/i-15:0/i-12:0) (SMP57052); Cardiolipin Biosynthesis CL(i-13:0/i-12:0/i-15:0/i-13:0) (SMP57053); Cardiolipin Biosynthesis CL(i-13:0/i-12:0/i-15:0/i-14:0) (SMP57054); Cardiolipin Biosynthesis CL(i-13:0/i-12:0/i-15:0/i-15:0) (SMP57055); Cardiolipin Biosynthesis CL(i-13:0/i-12:0/i-15:0/i-16:0) (SMP57056); Cardiolipin Biosynthesis CL(i-13:0/i-12:0/i-15:0/i-17:0) (SMP57057); Cardiolipin Biosynthesis CL(i-13:0/i-12:0/i-15:0/i-18:0) (SMP57058); Cardiolipin Biosynthesis CL(i-13:0/i-12:0/i-15:0/i-19:0) (SMP57059); Cardiolipin Biosynthesis CL(i-13:0/i-12:0/i-15:0/i-20:0) (SMP57060); Cardiolipin Biosynthesis CL(i-13:0/i-12:0/i-15:0/i-21:0) (SMP57061); Cardiolipin Biosynthesis CL(i-13:0/i-12:0/i-15:0/i-22:0) (SMP57062); Cardiolipin Biosynthesis CL(i-13:0/i-12:0/i-15:0/i-24:0) (SMP57063); Cardiolipin Biosynthesis CL(i-13:0/i-12:0/i-16:0/18:2(9Z,11Z)) (SMP57064); Cardiolipin Biosynthesis CL(i-13:0/i-12:0/i-16:0/a-13:0) (SMP57065); Cardiolipin Biosynthesis CL(i-13:0/i-12:0/i-16:0/a-15:0) (SMP57066); Cardiolipin Biosynthesis CL(i-13:0/i-12:0/i-16:0/a-17:0) (SMP57067); Cardiolipin Biosynthesis CL(i-13:0/i-12:0/i-16:0/a-21:0) (SMP57068); Cardiolipin Biosynthesis CL(i-13:0/i-12:0/i-16:0/a-25:0) (SMP57069); Cardiolipin Biosynthesis CL(i-13:0/i-12:0/i-16:0/i-12:0) (SMP57070); Cardiolipin Biosynthesis CL(i-13:0/i-12:0/i-16:0/i-13:0) (SMP57071); Cardiolipin Biosynthesis CL(i-13:0/i-12:0/i-16:0/i-14:0) (SMP57072); Cardiolipin Biosynthesis CL(i-13:0/i-12:0/i-16:0/i-15:0) (SMP57073); Cardiolipin Biosynthesis CL(i-13:0/i-12:0/i-16:0/i-16:0) (SMP57074); Cardiolipin Biosynthesis CL(i-13:0/i-12:0/i-16:0/i-17:0) (SMP57075); Cardiolipin Biosynthesis CL(i-13:0/i-12:0/i-16:0/i-18:0) (SMP57076); Cardiolipin Biosynthesis CL(i-13:0/i-12:0/i-16:0/i-19:0) (SMP57077); Cardiolipin Biosynthesis CL(i-13:0/i-12:0/i-16:0/i-20:0) (SMP57078); Cardiolipin Biosynthesis CL(i-13:0/i-12:0/i-16:0/i-21:0) (SMP57079); Cardiolipin Biosynthesis CL(i-13:0/i-12:0/i-16:0/i-22:0) (SMP57080); Cardiolipin Biosynthesis CL(i-13:0/i-12:0/i-16:0/i-24:0) (SMP57081); Cardiolipin Biosynthesis CL(i-13:0/i-12:0/i-17:0/18:2(9Z,11Z)) (SMP57082); Cardiolipin Biosynthesis CL(i-13:0/i-12:0/i-17:0/a-13:0) (SMP57083); Cardiolipin Biosynthesis CL(i-13:0/i-12:0/i-17:0/a-15:0) (SMP57084); Cardiolipin Biosynthesis CL(i-13:0/i-12:0/i-17:0/a-17:0) (SMP57085); Cardiolipin Biosynthesis CL(i-13:0/i-12:0/i-17:0/a-21:0) (SMP57086); Cardiolipin Biosynthesis CL(i-13:0/i-12:0/i-17:0/a-25:0) (SMP57087); Cardiolipin Biosynthesis CL(i-13:0/i-12:0/i-17:0/i-12:0) (SMP57088); Cardiolipin Biosynthesis CL(i-13:0/i-12:0/i-17:0/i-13:0) (SMP57089); Cardiolipin Biosynthesis CL(i-13:0/i-12:0/i-17:0/i-14:0) (SMP57090); Cardiolipin Biosynthesis CL(i-13:0/i-12:0/i-17:0/i-15:0) (SMP57091); Cardiolipin Biosynthesis CL(i-13:0/i-12:0/i-17:0/i-16:0) (SMP57092); Cardiolipin Biosynthesis CL(i-13:0/i-12:0/i-17:0/i-17:0) (SMP57093); Cardiolipin Biosynthesis CL(i-13:0/i-12:0/i-17:0/i-19:0) (SMP57094); Cardiolipin Biosynthesis CL(i-13:0/i-12:0/i-17:0/i-20:0) (SMP57095); Cardiolipin Biosynthesis CL(i-13:0/i-12:0/i-17:0/i-21:0) (SMP57096); Cardiolipin Biosynthesis CL(i-13:0/i-12:0/i-17:0/i-22:0) (SMP57097); Cardiolipin Biosynthesis CL(i-13:0/i-12:0/i-17:0/i-24:0) (SMP57098); Cardiolipin Biosynthesis CL(i-13:0/i-12:0/i-18:0/18:2(9Z,11Z)) (SMP57099); Cardiolipin Biosynthesis CL(i-13:0/i-12:0/i-18:0/a-13:0) (SMP57100); Cardiolipin Biosynthesis CL(i-13:0/i-12:0/i-18:0/a-15:0) (SMP57101); Cardiolipin Biosynthesis CL(i-13:0/i-12:0/i-18:0/a-17:0) (SMP57102); Cardiolipin Biosynthesis CL(i-13:0/i-12:0/i-18:0/a-21:0) (SMP57103); Cardiolipin Biosynthesis CL(i-13:0/i-12:0/i-18:0/a-25:0) (SMP57104); Cardiolipin Biosynthesis CL(i-13:0/i-12:0/i-18:0/i-12:0) (SMP57105); Cardiolipin Biosynthesis CL(i-13:0/i-12:0/i-18:0/i-13:0) (SMP57106); Cardiolipin Biosynthesis CL(i-13:0/i-12:0/i-18:0/i-14:0) (SMP57107); Cardiolipin Biosynthesis CL(i-13:0/i-12:0/i-18:0/i-15:0) (SMP57108); Cardiolipin Biosynthesis CL(i-13:0/i-12:0/i-18:0/i-16:0) (SMP57109); Cardiolipin Biosynthesis CL(i-13:0/i-12:0/i-18:0/i-17:0) (SMP57110); Cardiolipin Biosynthesis CL(i-13:0/i-12:0/i-18:0/i-18:0) (SMP57111); Cardiolipin Biosynthesis CL(i-13:0/i-12:0/i-18:0/i-19:0) (SMP57112); Cardiolipin Biosynthesis CL(i-13:0/i-12:0/i-18:0/i-20:0) (SMP57113); Cardiolipin Biosynthesis CL(i-13:0/i-12:0/i-18:0/i-21:0) (SMP57114); Cardiolipin Biosynthesis CL(i-13:0/i-12:0/i-18:0/i-22:0) (SMP57115); Cardiolipin Biosynthesis CL(i-13:0/i-12:0/i-18:0/i-24:0) (SMP57116); Cardiolipin Biosynthesis CL(i-13:0/i-12:0/i-19:0/18:2(9Z,11Z)) (SMP57117); Cardiolipin Biosynthesis CL(i-13:0/i-12:0/i-19:0/a-13:0) (SMP57118); Cardiolipin Biosynthesis CL(i-13:0/i-12:0/i-19:0/a-15:0) (SMP57119); Cardiolipin Biosynthesis CL(i-13:0/i-12:0/i-19:0/a-17:0) (SMP57120); Cardiolipin Biosynthesis CL(i-13:0/i-12:0/i-19:0/a-21:0) (SMP57121); Cardiolipin Biosynthesis CL(i-13:0/i-12:0/i-19:0/a-25:0) (SMP57122); Cardiolipin Biosynthesis CL(i-13:0/i-12:0/i-19:0/i-12:0) (SMP57123); Cardiolipin Biosynthesis CL(i-13:0/i-12:0/i-19:0/i-13:0) (SMP57124); Cardiolipin Biosynthesis CL(i-13:0/i-12:0/i-19:0/i-14:0) (SMP57125); Cardiolipin Biosynthesis CL(i-13:0/i-12:0/i-19:0/i-15:0) (SMP57126); Cardiolipin Biosynthesis CL(i-13:0/i-12:0/i-19:0/i-16:0) (SMP57127); Cardiolipin Biosynthesis CL(i-13:0/i-12:0/i-19:0/i-17:0) (SMP57128); Cardiolipin Biosynthesis CL(i-13:0/i-12:0/i-19:0/i-18:0) (SMP57129); Cardiolipin Biosynthesis CL(i-13:0/i-12:0/i-19:0/i-19:0) (SMP57130); Cardiolipin Biosynthesis CL(i-13:0/i-12:0/i-19:0/i-20:0) (SMP57131); Cardiolipin Biosynthesis CL(i-13:0/i-12:0/i-19:0/i-21:0) (SMP57132); Cardiolipin Biosynthesis CL(i-13:0/i-12:0/i-19:0/i-22:0) (SMP57133); Cardiolipin Biosynthesis CL(i-13:0/i-12:0/i-19:0/i-24:0) (SMP57134); Cardiolipin Biosynthesis CL(i-13:0/i-12:0/i-20:0/18:2(9Z,11Z)) (SMP57135); Cardiolipin Biosynthesis CL(i-13:0/i-12:0/i-20:0/a-13:0) (SMP57136); Cardiolipin Biosynthesis CL(i-13:0/i-12:0/i-20:0/a-15:0) (SMP57137); Cardiolipin Biosynthesis CL(i-13:0/i-12:0/i-20:0/a-17:0) (SMP57138); Cardiolipin Biosynthesis CL(i-13:0/i-12:0/i-20:0/a-21:0) (SMP57139); Cardiolipin Biosynthesis CL(i-13:0/i-12:0/i-20:0/a-25:0) (SMP57140); Cardiolipin Biosynthesis CL(i-13:0/i-12:0/i-20:0/i-12:0) (SMP57141); Cardiolipin Biosynthesis CL(i-13:0/i-12:0/i-20:0/i-13:0) (SMP57142); Cardiolipin Biosynthesis CL(i-13:0/i-12:0/i-20:0/i-14:0) (SMP57143); Cardiolipin Biosynthesis CL(i-13:0/i-12:0/i-20:0/i-15:0) (SMP57144); Cardiolipin Biosynthesis CL(i-13:0/i-12:0/i-20:0/i-16:0) (SMP57145); Cardiolipin Biosynthesis CL(i-13:0/i-12:0/i-20:0/i-17:0) (SMP57146); Cardiolipin Biosynthesis CL(i-13:0/i-12:0/i-20:0/i-18:0) (SMP57147); Cardiolipin Biosynthesis CL(i-13:0/i-12:0/i-20:0/i-19:0) (SMP57148); Cardiolipin Biosynthesis CL(i-13:0/i-12:0/i-20:0/i-20:0) (SMP57149); Cardiolipin Biosynthesis CL(i-13:0/i-12:0/i-20:0/i-21:0) (SMP57150); Cardiolipin Biosynthesis CL(i-13:0/i-12:0/i-20:0/i-22:0) (SMP57151); Cardiolipin Biosynthesis CL(i-13:0/i-12:0/i-20:0/i-24:0) (SMP57152); Cardiolipin Biosynthesis CL(i-13:0/i-12:0/i-21:0/18:2(9Z,11Z)) (SMP57153); Cardiolipin Biosynthesis CL(i-13:0/i-12:0/i-21:0/a-13:0) (SMP57154); Cardiolipin Biosynthesis CL(i-13:0/i-12:0/i-21:0/a-15:0) (SMP57155); Cardiolipin Biosynthesis CL(i-13:0/i-12:0/i-21:0/a-17:0) (SMP57156); Cardiolipin Biosynthesis CL(i-13:0/i-12:0/i-21:0/a-21:0) (SMP57157); Cardiolipin Biosynthesis CL(i-13:0/i-12:0/i-21:0/a-25:0) (SMP57158); Cardiolipin Biosynthesis CL(i-13:0/i-12:0/i-21:0/i-12:0) (SMP57159); Cardiolipin Biosynthesis CL(i-13:0/i-12:0/i-21:0/i-13:0) (SMP57160); Cardiolipin Biosynthesis CL(i-13:0/i-12:0/i-21:0/i-14:0) (SMP57161); Cardiolipin Biosynthesis CL(i-13:0/i-12:0/i-21:0/i-15:0) (SMP57162); Cardiolipin Biosynthesis CL(i-13:0/i-12:0/i-21:0/i-16:0) (SMP57163); Cardiolipin Biosynthesis CL(i-13:0/i-12:0/i-21:0/i-17:0) (SMP57164); Cardiolipin Biosynthesis CL(i-13:0/i-12:0/i-21:0/i-18:0) (SMP57165); Cardiolipin Biosynthesis CL(i-13:0/i-12:0/i-21:0/i-19:0) (SMP57166); Cardiolipin Biosynthesis CL(i-13:0/i-12:0/i-21:0/i-20:0) (SMP57167); Cardiolipin Biosynthesis CL(i-13:0/i-12:0/i-21:0/i-21:0) (SMP57168); Cardiolipin Biosynthesis CL(i-13:0/i-12:0/i-21:0/i-22:0) (SMP57169); Cardiolipin Biosynthesis CL(i-13:0/i-12:0/i-21:0/i-24:0) (SMP57170); Cardiolipin Biosynthesis CL(i-13:0/i-12:0/i-22:0/18:2(9Z,11Z)) (SMP57171); Cardiolipin Biosynthesis CL(i-13:0/i-12:0/i-22:0/a-13:0) (SMP57172); Cardiolipin Biosynthesis CL(i-13:0/i-12:0/i-22:0/a-15:0) (SMP57173); Cardiolipin Biosynthesis CL(i-13:0/i-12:0/i-22:0/a-17:0) (SMP57174); Cardiolipin Biosynthesis CL(i-13:0/i-12:0/i-22:0/a-21:0) (SMP57175); Cardiolipin Biosynthesis CL(i-13:0/i-12:0/i-22:0/a-25:0) (SMP57176)